One subsystem of Path2Models BMID000000142705, a genome-scale metabolic model of Bifidobacterium longum subsp. longum F8: 2 reactions and 1 gene.
The model assigns no subsystems; reactions are grouped by the KEGG pathway of their KEGG reaction, so a group may be only a fragment of its pathway. Arrows are two-way because the pipeline did not curate directions.

reaction | equation | compartment | EC | gene rule | PMID
Glycocholate amidohydrolase | glycocholate + H2O <=> glycine + cholate | intracellular | 3.5.1.24 | BIL_10200 | -
Taurocholate amidohydrolase | H2O + Taurocholate <=> taurine + cholate | intracellular | 3.5.1.24 | BIL_10200 | -

Subsystem: Primary bile acid biosynthesis